Pathway: Biosynthesis of amino acids - Lentilactobacillus hilgardii
KEGG pathway lhil01230
Organism: Lentilactobacillus hilgardii (Prokaryotes > Bacteria > Bacilli > Lentilactobacillus)
The steps and any description are KEGG's general ones. This genome's genes are matched to them by orthology.
Class: Pathway map

[Lysine biosynthesis, acetyl-DAP pathway, aspartate => lysine (module M00525, complete in this genome)]
(1) L-Aspartate => 4-Phospho-L-aspartate. ATP + L-Aspartate <=> ADP + 4-Phospho-L-aspartate (R00480, EC 2.7.2.4). Catalysed by aspartate kinase: yclM_1 (G8J22_02279), yclM_2 (G8J22_02737).
(2) 4-Phospho-L-aspartate => L-Aspartate 4-semialdehyde. L-Aspartate 4-semialdehyde + Orthophosphate + NADP+ <=> 4-Phospho-L-aspartate + NADPH + H+ (R02291, EC 1.2.1.11). Catalysed by aspartate-semialdehyde dehydrogenase: asd (G8J22_02272).
(3) L-Aspartate 4-semialdehyde => (2S,4S)-4-Hydroxy-2,3,4,5-tetrahydrodipicolinate. L-Aspartate 4-semialdehyde + Pyruvate <=> (2S,4S)-4-Hydroxy-2,3,4,5-tetrahydrodipicolinate + H2O (R10147, EC 4.3.3.7). Catalysed by 4-hydroxy-tetrahydrodipicolinate synthase: dapA (G8J22_02275).
(4) (2S,4S)-4-Hydroxy-2,3,4,5-tetrahydrodipicolinate => 2,3,4,5-Tetrahydrodipicolinate. 2,3,4,5-Tetrahydrodipicolinate + NAD+ + H2O <=> (2S,4S)-4-Hydroxy-2,3,4,5-tetrahydrodipicolinate + NADH + H+ (R04198, EC 1.17.1.8). Catalysed by 4-hydroxy-tetrahydrodipicolinate reductase: dapB (G8J22_02274). Alternatively: 2,3,4,5-Tetrahydrodipicolinate + NADP+ + H2O <=> (2S,4S)-4-Hydroxy-2,3,4,5-tetrahydrodipicolinate + NADPH + H+ (R04199, EC 1.17.1.8). Catalysed by 4-hydroxy-tetrahydrodipicolinate reductase: dapB.
(5) 2,3,4,5-Tetrahydrodipicolinate => N-Acetyl-L-2-amino-6-oxopimelate. 2,3,4,5-Tetrahydrodipicolinate + Acetyl-CoA + H2O <=> N-Acetyl-L-2-amino-6-oxopimelate + CoA (R04364, EC 2.3.1.89). Catalysed by tetrahydrodipicolinate N-acetyltransferase: dapH_2 (G8J22_02277).
(6) N-Acetyl-L-2-amino-6-oxopimelate => N6-Acetyl-LL-2,6-diaminoheptanedioate. N6-Acetyl-LL-2,6-diaminoheptanedioate + 2-Oxoglutarate <=> N-Acetyl-L-2-amino-6-oxopimelate + L-Glutamate (R04467, EC 2.6.1.-). Catalysed by aminotransferase: dapX_1 (G8J22_00093), dapX_2 (G8J22_00105), dapX_3 (G8J22_00211), dapX_4 (G8J22_02273).
(7) N6-Acetyl-LL-2,6-diaminoheptanedioate => LL-2,6-Diaminoheptanedioate. N6-Acetyl-LL-2,6-diaminoheptanedioate + H2O <=> Acetate + LL-2,6-Diaminoheptanedioate (R02733, EC 3.5.1.47). Catalysed by N-acetyldiaminopimelate deacetylase: G8J22_02276.
(8) LL-2,6-Diaminoheptanedioate <=> meso-2,6-Diaminoheptanedioate (R02735, EC 5.1.1.7). Catalysed by diaminopimelate epimerase: dapF (G8J22_02280).
(9) meso-2,6-Diaminoheptanedioate => L-Lysine. meso-2,6-Diaminoheptanedioate <=> L-Lysine + CO2 (R00451, EC 4.1.1.20). Catalysed by diaminopimelate decarboxylase: lysA (G8J22_02278).

[Methionine biosynthesis, aspartate => homoserine => methionine (module M00017, complete in this genome)]
(1) L-Aspartate => 4-Phospho-L-aspartate. Reaction R00480 (yclM_1, yclM_2), as in step 1 of module M00525.
(2) 4-Phospho-L-aspartate => L-Aspartate 4-semialdehyde. Reaction R02291 (asd), as in step 2 of module M00525.
(3) L-Aspartate 4-semialdehyde => L-Homoserine. L-Homoserine + NAD+ <=> L-Aspartate 4-semialdehyde + NADH + H+ (R01773, EC 1.1.1.3). Catalysed by homoserine dehydrogenase: G8J22_02738. Alternatively: L-Homoserine + NADP+ <=> L-Aspartate 4-semialdehyde + NADPH + H+ (R01775, EC 1.1.1.3). Catalysed by homoserine dehydrogenase: G8J22_02738.
(4) L-Homoserine => O-Succinyl-L-homoserine. Succinyl-CoA + L-Homoserine <=> CoA + O-Succinyl-L-homoserine (R01777, EC 2.3.1.46). Catalysed by homoserine O-succinyltransferase/O-acetyltransferase: metAA (G8J22_02068).
(5) O-Succinyl-L-homoserine => L-Cystathionine. O-Succinyl-L-homoserine + L-Cysteine <=> L-Cystathionine + Succinate (R03260, EC 2.5.1.48). Catalysed by cystathionine gamma-synthase: metI (G8J22_00893).
(6) From the product of step 3: L-Homoserine => O-Phospho-L-homoserine. ATP + L-Homoserine <=> ADP + O-Phospho-L-homoserine (R01771, EC 2.7.1.39). Catalysed by homoserine kinase: thrB_2 (G8J22_01822), thrB_3 (G8J22_02740).
(7) O-Phospho-L-homoserine => L-Cystathionine. Reaction R13363. No gene is listed for this step.
(8) L-Cystathionine => L-Homocysteine. L-Cystathionine + H2O <=> L-Homocysteine + Ammonia + Pyruvate (R01286, EC 4.4.1.13). Catalysed by cysteine-S-conjugate beta-lyase: metC_1 (G8J22_00103), metB (G8J22_00306), metC_2 (G8J22_02548); cysteine-S-conjugate beta-lyase: patB (G8J22_02667).
(9) L-Homocysteine => L-Methionine. 5-Methyltetrahydropteroyltri-L-glutamate + L-Homocysteine <=> Tetrahydropteroyltri-L-glutamate + L-Methionine (R04405, EC 2.1.1.14). Catalysed by 5-methyltetrahydropteroyltriglutamate--homocysteine methyltransferase: metE_1 (G8J22_00291).

[Histidine biosynthesis, PRPP => histidine (module M00026, complete in this genome)]
(1) 5-Phospho-alpha-D-ribose 1-diphosphate => 1-(5-Phospho-D-ribosyl)-ATP. 1-(5-Phospho-D-ribosyl)-ATP + Diphosphate <=> ATP + 5-Phospho-alpha-D-ribose 1-diphosphate (R01071, EC 2.4.2.17). Catalysed by ATP phosphoribosyltransferase: hisG (G8J22_00973); ATP phosphoribosyltransferase regulatory subunit: hisZ (G8J22_00972).
(2) 1-(5-Phospho-D-ribosyl)-ATP => Phosphoribosyl-AMP. 1-(5-Phospho-D-ribosyl)-ATP + H2O <=> Phosphoribosyl-AMP + Diphosphate (R04035, EC 3.6.1.31). Catalysed by phosphoribosyl-ATP pyrophosphohydrolase: hisE (G8J22_00979).
(3) Phosphoribosyl-AMP => 5-(5-Phospho-D-ribosylaminoformimino)-1-(5-phosphoribosyl)-imidazole-4-carboxamide. Phosphoribosyl-AMP + H2O <=> 5-(5-Phospho-D-ribosylaminoformimino)-1-(5-phosphoribosyl)-imidazole-4-carboxamide (R04037, EC 3.5.4.19). Catalysed by phosphoribosyl-AMP cyclohydrolase: hisI (G8J22_00978).
(4) 5-(5-Phospho-D-ribosylaminoformimino)-1-(5-phosphoribosyl)-imidazole-4-carboxamide <=> N-(5'-Phospho-D-1'-ribulosylformimino)-5-amino-1-(5''-phospho-D-ribosyl)-4-imidazolecarboxamide (R04640, EC 5.3.1.16). Catalysed by phosphoribosylformimino-5-aminoimidazole carboxamide ribotide isomerase: hisA (G8J22_00976).
(5) N-(5'-Phospho-D-1'-ribulosylformimino)-5-amino-1-(5''-phospho-D-ribosyl)-4-imidazolecarboxamide => D-erythro-1-(Imidazol-4-yl)glycerol 3-phosphate. N-(5'-Phospho-D-1'-ribulosylformimino)-5-amino-1-(5''-phospho-D-ribosyl)-4-imidazolecarboxamide + L-Glutamine <=> D-erythro-1-(Imidazol-4-yl)glycerol 3-phosphate + 1-(5'-Phosphoribosyl)-5-amino-4-imidazolecarboxamide + L-Glutamate (R04558, EC 4.3.2.10). Catalysed by imidazole glycerol-phosphate synthase subunit HisF: hisF (G8J22_00977); imidazole glycerol-phosphate synthase subunit HisH: hisH (G8J22_00975).
(6) D-erythro-1-(Imidazol-4-yl)glycerol 3-phosphate => 3-(Imidazol-4-yl)-2-oxopropyl phosphate. D-erythro-1-(Imidazol-4-yl)glycerol 3-phosphate <=> 3-(Imidazol-4-yl)-2-oxopropyl phosphate + H2O (R03457, EC 4.2.1.19). Catalysed by imidazoleglycerol-phosphate dehydratase: hisB (G8J22_00974).
(7) 3-(Imidazol-4-yl)-2-oxopropyl phosphate => L-Histidinol phosphate. L-Histidinol phosphate + 2-Oxoglutarate <=> 3-(Imidazol-4-yl)-2-oxopropyl phosphate + L-Glutamate (R03243, EC 2.6.1.9). Catalysed by histidinol-phosphate aminotransferase: hisC_2 (G8J22_00980), pat (G8J22_02091).
(8) L-Histidinol phosphate => L-Histidinol. L-Histidinol phosphate + H2O <=> L-Histidinol + Orthophosphate (R03013, EC 3.1.3.15). Catalysed by histidinol-phosphatase (PHP family): hisK_1 (G8J22_00971), hisK_2 (G8J22_02165).
(9) L-Histidinol => L-Histidinal. L-Histidinol + NAD+ <=> L-Histidinal + NADH + H+ (R03012, EC 1.1.1.23). Catalysed by histidinol dehydrogenase: hisD (G8J22_00887).
(10) L-Histidinal => L-Histidine. L-Histidinal + H2O + NAD+ <=> L-Histidine + NADH + H+ (R01163, EC 1.1.1.23). Catalysed by histidinol dehydrogenase: hisD.

[Tryptophan biosynthesis, chorismate => tryptophan (module M00023, complete in this genome)]
(1) Chorismate => Anthranilate. Chorismate + Ammonia <=> Anthranilate + Pyruvate + H2O (R00985, EC 4.1.3.27). Catalysed by anthranilate synthase component I: pabB (G8J22_02769); anthranilate synthase component II: pabA (G8J22_02770). Alternatively: Chorismate + L-Glutamine <=> Anthranilate + Pyruvate + L-Glutamate (R00986, EC 4.1.3.27). Catalysed by anthranilate synthase component I: pabB; anthranilate synthase component II: pabA.
(2) Anthranilate => N-(5-Phospho-D-ribosyl)anthranilate. N-(5-Phospho-D-ribosyl)anthranilate + Diphosphate <=> Anthranilate + 5-Phospho-alpha-D-ribose 1-diphosphate (R01073, EC 2.4.2.18). Catalysed by anthranilate phosphoribosyltransferase: trpD (G8J22_02586).
(3) N-(5-Phospho-D-ribosyl)anthranilate <=> 1-(2-Carboxyphenylamino)-1-deoxy-D-ribulose 5-phosphate (R03509, EC 5.3.1.24). Catalysed by phosphoribosylanthranilate isomerase: trpF (G8J22_02589).
(4) 1-(2-Carboxyphenylamino)-1-deoxy-D-ribulose 5-phosphate => Indoleglycerol phosphate. 1-(2-Carboxyphenylamino)-1-deoxy-D-ribulose 5-phosphate <=> Indoleglycerol phosphate + CO2 + H2O (R03508, EC 4.1.1.48). Catalysed by indole-3-glycerol phosphate synthase: trpC (G8J22_02587).
(5) Indoleglycerol phosphate => L-Tryptophan. L-Serine + Indoleglycerol phosphate <=> L-Tryptophan + D-Glyceraldehyde 3-phosphate + H2O (R02722, EC 4.2.1.20). Catalysed by tryptophan synthase alpha chain: trpA (G8J22_02591); tryptophan synthase beta chain: trpB (G8J22_02590).

[Glycolysis, core module involving three-carbon compounds (module M00002, complete in this genome)]
(1) Glycerone phosphate <=> D-Glyceraldehyde 3-phosphate. D-Glyceraldehyde 3-phosphate <=> Glycerone phosphate (R01015, EC 5.3.1.1). Catalysed by triosephosphate isomerase (TIM): tpiA (G8J22_01723).
(2) D-Glyceraldehyde 3-phosphate <=> 3-Phospho-D-glyceroyl phosphate. D-Glyceraldehyde 3-phosphate + Orthophosphate + NAD+ <=> 3-Phospho-D-glyceroyl phosphate + NADH + H+ (R01061, EC 1.2.1.12). Catalysed by glyceraldehyde 3-phosphate dehydrogenase (phosphorylating): gapA1_1 (G8J22_01725), gapA1_2 (G8J22_02677), gap (G8J22_02708).
(3) 3-Phospho-D-glyceroyl phosphate <=> 3-Phospho-D-glycerate. ATP + 3-Phospho-D-glycerate <=> ADP + 3-Phospho-D-glyceroyl phosphate (R01512, EC 2.7.2.3). Catalysed by phosphoglycerate kinase: pgk (G8J22_01724).
(4) 3-Phospho-D-glycerate <=> 2-Phospho-D-glycerate. 2-Phospho-D-glycerate <=> 3-Phospho-D-glycerate (R01518, EC 5.4.2.11). Catalysed by 2,3-bisphosphoglycerate-dependent phosphoglycerate mutase: gpmA_3 (G8J22_00804), gpmA_4 (G8J22_01812).
(5) 2-Phospho-D-glycerate <=> Phosphoenolpyruvate. 2-Phospho-D-glycerate <=> Phosphoenolpyruvate + H2O (R00658, EC 4.2.1.11). Catalysed by enolase 1/2/3: eno2 (G8J22_01722).
(6) Phosphoenolpyruvate => Pyruvate. ATP + Pyruvate <=> ADP + Phosphoenolpyruvate (R00200, EC 2.7.1.40). Catalysed by pyruvate kinase: pyk (G8J22_01394).

[Ornithine biosynthesis, glutamate => ornithine (module M00028, complete in this genome)]
(1) L-Glutamate => N-Acetyl-L-glutamate. Acetyl-CoA + L-Glutamate <=> CoA + N-Acetyl-L-glutamate (R00259, EC 2.3.1.1). Catalysed by glutamate N-acetyltransferase / amino-acid N-acetyltransferase: argJ (G8J22_02065); N-acetylglutamate synthase: ypeA_1 (G8J22_00107), ypeA_2 (G8J22_01465).
(2) N-Acetyl-L-glutamate => N-Acetyl-L-glutamate 5-phosphate. ATP + N-Acetyl-L-glutamate <=> ADP + N-Acetyl-L-glutamate 5-phosphate (R02649, EC 2.7.2.8). Catalysed by acetylglutamate kinase: argB (G8J22_02064).
(3) N-Acetyl-L-glutamate 5-phosphate => N-Acetyl-L-glutamate 5-semialdehyde. N-Acetyl-L-glutamate 5-semialdehyde + Orthophosphate + NADP+ <=> N-Acetyl-L-glutamate 5-phosphate + NADPH + H+ (R03443, EC 1.2.1.38). Catalysed by N-acetyl-gamma-glutamyl-phosphate reductase: argC (G8J22_02066).
(4) N-Acetyl-L-glutamate 5-semialdehyde => N-Acetylornithine. N-Acetylornithine + 2-Oxoglutarate <=> N-Acetyl-L-glutamate 5-semialdehyde + L-Glutamate (R02283, EC 2.6.1.11). Catalysed by acetylornithine/N-succinyldiaminopimelate aminotransferase: argD (G8J22_02063).
(5) N-Acetylornithine => L-Ornithine. N-Acetylornithine + L-Glutamate <=> L-Ornithine + N-Acetyl-L-glutamate (R02282, EC 2.3.1.35). Catalysed by glutamate N-acetyltransferase / amino-acid N-acetyltransferase: argJ.

[Citrate cycle, first carbon oxidation, oxaloacetate => 2-oxoglutarate (module M00010, complete in this genome)]
(1) Oxaloacetate + Acetyl-CoA => Citrate. Citrate + CoA <=> Acetyl-CoA + H2O + Oxaloacetate (R00351, EC 2.3.3.1, 2.3.3.5). Catalysed by citrate synthase: citZ (G8J22_00303).
(2) Citrate => Isocitrate. Citrate <=> cis-Aconitate + H2O (R01325, EC 4.2.1.3). Catalysed by aconitate hydratase: citB (G8J22_00302). Then: Isocitrate <=> cis-Aconitate + H2O (R01900, EC 4.2.1.3). Catalysed by aconitate hydratase: citB. Alternatively: Citrate <=> Isocitrate (R01324, EC 4.2.1.3). Catalysed by aconitate hydratase: citB.
(3) Isocitrate => 2-Oxoglutarate. Isocitrate + NADP+ <=> Oxalosuccinate + NADPH + H+ (R01899, EC 1.1.1.42). Catalysed by isocitrate dehydrogenase: icd (G8J22_00304). Then: Oxalosuccinate <=> 2-Oxoglutarate + CO2 (R00268, EC 1.1.1.42). Catalysed by isocitrate dehydrogenase: icd. Alternatively: Isocitrate + NADP+ <=> 2-Oxoglutarate + CO2 + NADPH + H+ (R00267, EC 1.1.1.42). Catalysed by isocitrate dehydrogenase: icd.

[Proline biosynthesis, glutamate => proline (module M00015, complete in this genome)]
(1) L-Glutamate => L-Glutamyl 5-phosphate. ATP + L-Glutamate <=> ADP + L-Glutamyl 5-phosphate (R00239, EC 2.7.2.11). Catalysed by glutamate 5-kinase: proB (G8J22_02289).
(2) L-Glutamyl 5-phosphate => L-Glutamate 5-semialdehyde. L-Glutamate 5-semialdehyde + Orthophosphate + NADP+ <=> L-Glutamyl 5-phosphate + NADPH + H+ (R03313, EC 1.2.1.41). Catalysed by glutamate-5-semialdehyde dehydrogenase: proA (G8J22_02290).
(3) L-Glutamate 5-semialdehyde => (S)-1-Pyrroline-5-carboxylate. L-Glutamate 5-semialdehyde <=> (S)-1-Pyrroline-5-carboxylate + H2O (R03314). Non-enzymatic.
(4) (S)-1-Pyrroline-5-carboxylate => L-Proline. L-Proline + NADP+ <=> (S)-1-Pyrroline-5-carboxylate + NADPH + H+ (R01251, EC 1.5.1.2). Catalysed by pyrroline-5-carboxylate reductase: proC (G8J22_01833).

[Pentose phosphate pathway, archaea, fructose-6P => ribose-5P (module M00580, complete in this genome)]
(1) D-Fructose 6-phosphate <=> D-arabino-Hex-3-ulose 6-phosphate. D-arabino-Hex-3-ulose 6-phosphate <=> D-Fructose 6-phosphate (R05339, EC 5.3.1.27). Catalysed by 6-phospho-3-hexuloisomerase: rmpB (G8J22_00759).
(2) D-arabino-Hex-3-ulose 6-phosphate <=> D-Ribulose 5-phosphate. D-Ribulose 5-phosphate + Formaldehyde <=> D-arabino-Hex-3-ulose 6-phosphate (R05338, EC 4.1.2.43). Catalysed by 3-hexulose-6-phosphate synthase: G8J22_00758.
(3) D-Ribulose 5-phosphate <=> D-Ribose 5-phosphate. D-Ribose 5-phosphate <=> D-Ribulose 5-phosphate (R01056, EC 5.3.1.6). Catalysed by ribose 5-phosphate isomerase A: rpiA_1 (G8J22_01810), rpiA_2 (G8J22_02608).

[Arginine biosynthesis, ornithine => arginine (module M00844, complete in this genome)]
(1) Carbamoyl phosphate + L-Ornithine => L-Citrulline. Carbamoyl phosphate + L-Ornithine <=> Orthophosphate + L-Citrulline (R01398, EC 2.1.3.3). Catalysed by ornithine carbamoyltransferase: arcB (G8J22_00459).
(2) L-Citrulline + L-Aspartate => N-(L-Arginino)succinate. ATP + L-Citrulline + L-Aspartate <=> AMP + Diphosphate + N-(L-Arginino)succinate (R01954, EC 6.3.4.5). Catalysed by argininosuccinate synthase: argG (G8J22_01022).
(3) N-(L-Arginino)succinate => L-Arginine + Fumarate. N-(L-Arginino)succinate <=> Fumarate + L-Arginine (R01086, EC 4.3.2.1). Catalysed by argininosuccinate lyase: argH (G8J22_01023).

[Cysteine biosynthesis, serine => cysteine (module M00021, complete in this genome)]
(1) L-Serine => O-Acetyl-L-serine. L-Serine + Acetyl-CoA <=> O-Acetyl-L-serine + CoA (R00586, EC 2.3.1.30). Catalysed by serine O-acetyltransferase: cysE (G8J22_00305).
(2) O-Acetyl-L-serine + Hydrogen sulfide => L-Cysteine. O-Acetyl-L-serine + Hydrogen sulfide <=> L-Cysteine + Acetate (R00897, EC 2.5.1.47). Catalysed by cysteine synthase: cysM (G8J22_00307).

[Valine/isoleucine biosynthesis, pyruvate => valine / 2-oxobutanoate => isoleucine (module M00019, partly present)]
(1) Pyruvate => (S)-2-Acetolactate. (S)-2-Acetolactate + CO2 <=> 2 Pyruvate (R00226, EC 2.2.1.6). Catalysed by acetolactate synthase I/II/III large subunit: alsS (G8J22_00068), ilvB (G8J22_02346).
(2) (S)-2-Acetolactate <=> 3-Hydroxy-3-methyl-2-oxobutanoic acid (R05071, EC 1.1.1.86). Catalysed by ketol-acid reductoisomerase: ilvC (G8J22_02345).
(3) 3-Hydroxy-3-methyl-2-oxobutanoic acid => (R)-2,3-Dihydroxy-3-methylbutanoate. (R)-2,3-Dihydroxy-3-methylbutanoate + NADP+ <=> 3-Hydroxy-3-methyl-2-oxobutanoic acid + NADPH + H+ (R04440, EC 1.1.1.86). Catalysed by ketol-acid reductoisomerase: ilvC.
- Alternative to steps 2-3: (S)-2-Acetolactate => (R)-2,3-Dihydroxy-3-methylbutanoate. (R)-2,3-Dihydroxy-3-methylbutanoate + NADP+ <=> (S)-2-Acetolactate + NADPH + H+ (R04439, EC 1.1.1.86). Catalysed by ketol-acid reductoisomerase: ilvC.
(4) (R)-2,3-Dihydroxy-3-methylbutanoate => 3-Methyl-2-oxobutanoic acid. (R)-2,3-Dihydroxy-3-methylbutanoate <=> 3-Methyl-2-oxobutanoic acid + H2O (R04441, EC 4.2.1.9). Catalysed by dihydroxy-acid dehydratase: ilvD (G8J22_02349).
(5) 3-Methyl-2-oxobutanoic acid <=> L-Valine. L-Valine + 2-Oxoglutarate <=> 3-Methyl-2-oxobutanoic acid + L-Glutamate (R01214, EC 2.6.1.42). Catalysed by branched-chain amino acid aminotransferase: ilvE_1 (G8J22_00969), ilvE_2 (G8J22_00970).
(6) New starting compound: 2-Oxobutanoate => (S)-2-Aceto-2-hydroxybutanoate. Pyruvate + 2-Oxobutanoate <=> (S)-2-Aceto-2-hydroxybutanoate + CO2 (R08648, EC 2.2.1.6). Catalysed by acetolactate synthase I/II/III large subunit: alsS, ilvB.
(7) (S)-2-Aceto-2-hydroxybutanoate <=> (R)-3-Hydroxy-3-methyl-2-oxopentanoate (R05069, EC 1.1.1.86). Catalysed by ketol-acid reductoisomerase: ilvC.
(8) (R)-3-Hydroxy-3-methyl-2-oxopentanoate => (R)-2,3-Dihydroxy-3-methylpentanoate. (R)-2,3-Dihydroxy-3-methylpentanoate + NADP+ <=> (R)-3-Hydroxy-3-methyl-2-oxopentanoate + NADPH + H+ (R05068, EC 1.1.1.86). Catalysed by ketol-acid reductoisomerase: ilvC.
(9) (R)-2,3-Dihydroxy-3-methylpentanoate => (S)-3-Methyl-2-oxopentanoic acid. (R)-2,3-Dihydroxy-3-methylpentanoate <=> (S)-3-Methyl-2-oxopentanoic acid + H2O (R05070, EC 4.2.1.9). Catalysed by dihydroxy-acid dehydratase: ilvD.
(10) (S)-3-Methyl-2-oxopentanoic acid <=> L-Isoleucine. L-Isoleucine + 2-Oxoglutarate <=> (S)-3-Methyl-2-oxopentanoic acid + L-Glutamate (R02199, EC 2.6.1.42). Catalysed by branched-chain amino acid aminotransferase: ilvE_1, ilvE_2.

[Lysine biosynthesis, succinyl-DAP pathway, aspartate => lysine (module M00016, partly present)]
(1) L-Aspartate => 4-Phospho-L-aspartate. Reaction R00480 (yclM_1, yclM_2), as in step 1 of module M00525.
(2) 4-Phospho-L-aspartate => L-Aspartate 4-semialdehyde. Reaction R02291 (asd), as in step 2 of module M00525.
(3) L-Aspartate 4-semialdehyde => (2S,4S)-4-Hydroxy-2,3,4,5-tetrahydrodipicolinate. Reaction R10147 (dapA), as in step 3 of module M00525.
(4) (2S,4S)-4-Hydroxy-2,3,4,5-tetrahydrodipicolinate => 2,3,4,5-Tetrahydrodipicolinate. Reaction R04198 (dapB), as in step 4 of module M00525. Alternatively: Reaction R04199 (dapB), as in step 4 of module M00525.
(5) 2,3,4,5-Tetrahydrodipicolinate => N-Succinyl-2-L-amino-6-oxoheptanedioate. Reaction R04365. No gene is listed for this step.
(6) N-Succinyl-2-L-amino-6-oxoheptanedioate => N-Succinyl-LL-2,6-diaminoheptanedioate. N-Succinyl-LL-2,6-diaminoheptanedioate + 2-Oxoglutarate <=> N-Succinyl-2-L-amino-6-oxoheptanedioate + L-Glutamate (R04475, EC 2.6.1.17). Catalysed by acetylornithine/N-succinyldiaminopimelate aminotransferase: argD.
(7) N-Succinyl-LL-2,6-diaminoheptanedioate => LL-2,6-Diaminoheptanedioate. N-Succinyl-LL-2,6-diaminoheptanedioate + H2O <=> Succinate + LL-2,6-Diaminoheptanedioate (R02734, EC 3.5.1.18). Catalysed by succinyl-diaminopimelate desuccinylase: dapE_1 (G8J22_00100), dapE_2 (G8J22_01517), G8J22_02208, dapE_3 (G8J22_02473).
(8) LL-2,6-Diaminoheptanedioate => meso-2,6-Diaminoheptanedioate. Reaction R02735 (dapF), as in step 8 of module M00525.
(9) meso-2,6-Diaminoheptanedioate => L-Lysine. Reaction R00451 (lysA), as in step 9 of module M00525.

[Shikimate pathway, phosphoenolpyruvate + erythrose-4P => chorismate (module M00022, partly present)]
(1) Phosphoenolpyruvate + D-Erythrose 4-phosphate => 2-Dehydro-3-deoxy-D-arabino-heptonate 7-phosphate. Phosphoenolpyruvate + D-Erythrose 4-phosphate + H2O <=> 2-Dehydro-3-deoxy-D-arabino-heptonate 7-phosphate + Orthophosphate (R01826, EC 2.5.1.54). Catalysed by 3-deoxy-7-phosphoheptulonate synthase: kdsA (G8J22_02768).
(2) 2-Dehydro-3-deoxy-D-arabino-heptonate 7-phosphate => 3-Dehydroquinate. 2-Dehydro-3-deoxy-D-arabino-heptonate 7-phosphate <=> 3-Dehydroquinate + Orthophosphate (R03083, EC 4.2.3.4). Catalysed by 3-dehydroquinate synthase: aroB (G8J22_02767).
(3) 3-Dehydroquinate => 3-Dehydroshikimate. 3-Dehydroquinate <=> 3-Dehydroshikimate + H2O (R03084, EC 4.2.1.10). Catalysed by 3-dehydroquinate dehydratase I: aroD_1 (G8J22_00171), aroD_2 (G8J22_00618).
(4) 3-Dehydroshikimate => Shikimate. Reaction R02413. No gene is listed for this step.
(5) Shikimate => Shikimate 3-phosphate. ATP + Shikimate <=> ADP + Shikimate 3-phosphate (R02412, EC 2.7.1.71). Catalysed by shikimate kinase: aroK (G8J22_00179).
(6) Shikimate 3-phosphate => 5-O-(1-Carboxyvinyl)-3-phosphoshikimate. Phosphoenolpyruvate + Shikimate 3-phosphate <=> Orthophosphate + 5-O-(1-Carboxyvinyl)-3-phosphoshikimate (R03460, EC 2.5.1.19). Catalysed by 3-phosphoshikimate 1-carboxyvinyltransferase: aroA (G8J22_00177).
(7) 5-O-(1-Carboxyvinyl)-3-phosphoshikimate => Chorismate. 5-O-(1-Carboxyvinyl)-3-phosphoshikimate <=> Chorismate + Orthophosphate (R01714, EC 4.2.3.5). Catalysed by chorismate synthase: aroC (G8J22_00176).

[Phenylalanine biosynthesis, chorismate => phenylpyruvate => phenylalanine (module M00024, partly present)]
(1) Chorismate <=> Prephenate (R01715, EC 5.4.99.5). Catalysed by chorismate mutase: G8J22_02741.
(2) Prephenate => Phenylpyruvate. Prephenate <=> Phenylpyruvate + H2O + CO2 (R01373, EC 4.2.1.51). Catalysed by prephenate dehydratase: pheA (G8J22_00114).
(3) Phenylpyruvate => L-Phenylalanine. L-Phenylalanine + 2-Oxoglutarate <=> Phenylpyruvate + L-Glutamate (R00694, EC 2.6.1.9). Catalysed by histidinol-phosphate aminotransferase: hisC_2, pat.

[Tyrosine biosynthesis, chorismate => HPP => tyrosine (module M00025, partly present)]
(1) Chorismate => Prephenate. Reaction R01715 (G8J22_02741), as in step 1 of module M00024.
(2) Prephenate => 3-(4-Hydroxyphenyl)pyruvate. Prephenate + NAD+ <=> 3-(4-Hydroxyphenyl)pyruvate + CO2 + NADH + H+ (R01728, EC 1.3.1.12). Catalysed by prephenate dehydrogenase: tyrC (G8J22_00178).
(3) 3-(4-Hydroxyphenyl)pyruvate => L-Tyrosine. L-Tyrosine + 2-Oxoglutarate <=> 3-(4-Hydroxyphenyl)pyruvate + L-Glutamate (R00734, EC 2.6.1.9). Catalysed by histidinol-phosphate aminotransferase: hisC_2, pat.

[Isoleucine biosynthesis, pyruvate => 2-oxobutanoate (module M00535, partly present)]
(1) Pyruvate => (R)-2-Methylmalate. Reaction R07399. No gene is listed for this step.
(2) (R)-2-Methylmalate => 2-Methylmaleate. (R)-2-Methylmalate <=> 2-Methylmaleate + H2O (R03896, EC 4.2.1.35). Catalysed by 3-isopropylmalate/(R)-2-methylmalate dehydratase large subunit: leuC (G8J22_00747); 3-isopropylmalate/(R)-2-methylmalate dehydratase small subunit: leuD (G8J22_00748).
(3) 2-Methylmaleate => D-erythro-3-Methylmalate. 2-Methylmaleate + H2O <=> D-erythro-3-Methylmalate (R03898, EC 4.2.1.35). Catalysed by 3-isopropylmalate/(R)-2-methylmalate dehydratase large subunit: leuC; 3-isopropylmalate/(R)-2-methylmalate dehydratase small subunit: leuD.
(4) D-erythro-3-Methylmalate => 2-Oxobutanoate. 2-Oxobutanoate + CO2 + NADH + H+ <=> D-erythro-3-Methylmalate + NAD+ (R00994, EC 1.1.1.85). Catalysed by 3-isopropylmalate dehydrogenase: leuB (G8J22_00746).

[Cysteine biosynthesis, methionine => cysteine (module M00609, partly present)]
(1) L-Methionine => S-Adenosyl-L-methionine. Orthophosphate + Diphosphate + S-Adenosyl-L-methionine <=> ATP + L-Methionine + H2O (R00177, EC 2.5.1.6). Catalysed by S-adenosylmethionine synthetase: metK (G8J22_01680).
(2) S-Adenosyl-L-methionine => S-Adenosyl-L-homocysteine. Reaction R10404. No gene is listed for this step.
(3) S-Adenosyl-L-homocysteine => S-Ribosyl-L-homocysteine. S-Adenosyl-L-homocysteine + H2O <=> S-Ribosyl-L-homocysteine + Adenine (R00194, EC 3.2.2.9). Catalysed by adenosylhomocysteine nucleosidase: mtnN (G8J22_00966).
(4) S-Ribosyl-L-homocysteine => L-Homocysteine. S-Ribosyl-L-homocysteine <=> (S)-4,5-Dihydroxypentane-2,3-dione + L-Homocysteine (R01291, EC 4.4.1.21). Catalysed by S-ribosylhomocysteine lyase: luxS (G8J22_00292).
(5) L-Homocysteine => L-Cystathionine. Reaction R10305. No gene is listed for this step.
(6) L-Cystathionine => L-Cysteine. Reaction R01001. No gene is listed for this step.

[Serine biosynthesis, glycerate-3P => serine (module M00020, partly present)]
(1) 3-Phospho-D-glycerate <=> 3-Phosphonooxypyruvate. 3-Phospho-D-glycerate + NAD+ <=> 3-Phosphonooxypyruvate + NADH + H+ (R01513, EC 1.1.1.95). Catalysed by D-3-phosphoglycerate dehydrogenase / 2-oxoglutarate reductase: pdxB (G8J22_00201), ghrB (G8J22_00869), serA (G8J22_01081), hprA (G8J22_01509).
(2) 3-Phosphonooxypyruvate <=> O-Phospho-L-serine. O-Phospho-L-serine + 2-Oxoglutarate <=> 3-Phosphonooxypyruvate + L-Glutamate (R04173, EC 2.6.1.52). Catalysed by phosphoserine aminotransferase: serC (G8J22_00202).
(3) O-Phospho-L-serine => L-Serine. Reaction R00582. No gene is listed for this step.

[Further reactions]
- L-Threonine => 2-Oxobutanoate. L-Threonine <=> 2-Oxobutanoate + Ammonia (R00996, EC 4.3.1.19). Catalysed by threonine dehydratase: ilvA (G8J22_02348).
- D-Xylulose 5-phosphate <=> D-Ribulose 5-phosphate. D-Ribulose 5-phosphate <=> D-Xylulose 5-phosphate (R01529, EC 5.1.3.1). Catalysed by ribulose-phosphate 3-epimerase: rpe (G8J22_01548).
- O-Phospho-L-homoserine => L-Threonine. O-Phospho-L-homoserine + H2O <=> L-Threonine + Orthophosphate (R01466, EC 4.2.3.1). Catalysed by threonine synthase: thrC (G8J22_02739).
- L-Arogenate => L-Phenylalanine. L-Arogenate <=> L-Phenylalanine + H2O + CO2 (R00691, EC 4.2.1.51). Catalysed by prephenate dehydratase: pheA.
- D-Ribose 5-phosphate => 5-Phospho-alpha-D-ribose 1-diphosphate. ATP + D-Ribose 5-phosphate <=> AMP + 5-Phospho-alpha-D-ribose 1-diphosphate (R01049, EC 2.7.6.1). Catalysed by ribose-phosphate pyrophosphokinase: prs_1 (G8J22_00986), prs_2 (G8J22_01883).
- 3-Methyl-2-oxobutanoic acid => alpha-Isopropylmalate. alpha-Isopropylmalate + CoA <=> Acetyl-CoA + 3-Methyl-2-oxobutanoic acid + H2O (R01213, EC 2.3.3.13). Catalysed by 2-isopropylmalate synthase: leuA (G8J22_00745).
- alpha-Isopropylmalate => (2R,3S)-3-Isopropylmalate. (2R,3S)-3-Isopropylmalate <=> alpha-Isopropylmalate (R10170, EC 4.2.1.33). Catalysed by 3-isopropylmalate/(R)-2-methylmalate dehydratase large subunit: leuC; 3-isopropylmalate/(R)-2-methylmalate dehydratase small subunit: leuD.
- (2R,3S)-3-Isopropylmalate => 4-Methyl-2-oxopentanoate. (2R,3S)-3-Isopropylmalate + NAD+ <=> 4-Methyl-2-oxopentanoate + CO2 + NADH + H+ (R10052, EC 1.1.1.85). Catalysed by 3-isopropylmalate dehydrogenase: leuB.
- L-Aspartate => L-Asparagine. ATP + L-Aspartate + L-Glutamine + H2O <=> AMP + Diphosphate + L-Asparagine + L-Glutamate (R00578, EC 6.3.5.4). Catalysed by asparagine synthase (glutamine-hydrolysing): asnB (G8J22_01647).
- L-Glutamate => L-Glutamine. ATP + L-Glutamate + Ammonia <=> ADP + Orthophosphate + L-Glutamine (R00253, EC 6.3.1.2). Catalysed by glutamine synthetase: glnA_1 (G8J22_00739), glnA_2 (G8J22_01577).
- L-Glutamine => L-Glutamate. 2 L-Glutamate + NADP+ <=> L-Glutamine + 2-Oxoglutarate + NADPH + H+ (R00114, EC 1.4.1.13). Catalysed by glutamate synthase (NADPH) large chain: gltB_2 (G8J22_00429); glutamate synthase (NADPH) small chain: gltB_1 (G8J22_00428).
- Glycine <=> L-Serine. 5,10-Methylenetetrahydrofolate + Glycine + H2O <=> Tetrahydrofolate + L-Serine (R00945, EC 2.1.2.1). Catalysed by glycine hydroxymethyltransferase: glyA (G8J22_01144).
- L-Serine => Pyruvate. L-Serine <=> Pyruvate + Ammonia (R00220, EC 4.3.1.19). Catalysed by threonine dehydratase: ilvA.
- (S)-1-Pyrroline-5-carboxylate => L-Proline. L-Proline + NAD+ <=> (S)-1-Pyrroline-5-carboxylate + NADH + H+ (R01248, EC 1.5.1.2). Catalysed by pyrroline-5-carboxylate reductase: proC.
- O-Phospho-L-serine => L-Cysteine. O-Phospho-L-serine + Hydrogen sulfide <=> L-Cysteine + Orthophosphate (R07274, EC 2.5.1.47). Catalysed by cysteine synthase: cysM.
- L-Histidinol => L-Histidine. L-Histidinol + 2 NAD+ + H2O <=> L-Histidine + 2 NADH + 2 H+ (R01158, EC 1.1.1.23). Catalysed by histidinol dehydrogenase: hisD.
- L-Leucine <=> 4-Methyl-2-oxopentanoate. L-Leucine + 2-Oxoglutarate <=> 4-Methyl-2-oxopentanoate + L-Glutamate (R01090, EC 2.6.1.42). Catalysed by branched-chain amino acid aminotransferase: ilvE_1, ilvE_2.

[Modules complete in this genome]
- Cysteine biosynthesis, serine => cysteine (M00021)
- Tryptophan biosynthesis, chorismate => tryptophan (M00023)
- Histidine biosynthesis, PRPP => histidine (M00026)
- Ornithine biosynthesis, glutamate => ornithine (M00028)
- Citrate cycle, first carbon oxidation, oxaloacetate => 2-oxoglutarate (M00010)
- Glycolysis, core module involving three-carbon compounds (M00002)
- PRPP biosynthesis, ribose-5P => PRPP (M00005)
- Lysine biosynthesis, acetyl-DAP pathway, aspartate => lysine (M00525)
- Proline biosynthesis, glutamate => proline (M00015)
- Methionine biosynthesis, aspartate => homoserine => methionine (M00017)
- Threonine biosynthesis, aspartate => homoserine => threonine (M00018)
- Pentose phosphate pathway, archaea, fructose-6P => ribose-5P (M00580)
- Leucine biosynthesis, 2-oxoisovalerate => 2-oxoisocaproate (M00432)
- Arginine biosynthesis, ornithine => arginine (M00844)
